Metabolic pathways - Rhodoferax sp. GW822-FHT02A01
KEGG pathway rhog01100
Organism: Rhodoferax sp. GW822-FHT02A01 (Prokaryotes > Bacteria > Betaproteobacteria > Rhodoferax)
The steps and any description are KEGG's general ones. This genome's genes are matched to them by orthology.
Only part of this genome's gene assignments is listed here.
Class: Pathway map

Citrate cycle, first carbon oxidation, oxaloacetate => 2-oxoglutarate (module M00010, complete in this genome):
1. Oxaloacetate + Acetyl-CoA <=> Citrate. Reaction R00351.
2. Citrate <=> Isocitrate. Citrate <=> cis-Aconitate + H2O (R01325, EC 4.2.1.3). Catalysed by aconitate hydratase 2 / 2-methylisocitrate dehydratase: acnB (AAGF34_17070). Then: Isocitrate <=> cis-Aconitate + H2O (R01900, EC 4.2.1.3). Catalysed by aconitate hydratase 2 / 2-methylisocitrate dehydratase: acnB. Alternatively: Citrate <=> Isocitrate (R01324, EC 4.2.1.3). Catalysed by aconitate hydratase 2 / 2-methylisocitrate dehydratase: acnB.
3. Isocitrate <=> 2-Oxoglutarate. Reaction R01899 then R00268 or R00267 or R00709.

UDP-GlcNAc biosynthesis, prokaryotes, Fru-6P => UDP-GlcNAc (module M00909, complete in this genome):
1. D-Fructose 6-phosphate <=> D-Glucosamine 6-phosphate. L-Glutamine + D-Fructose 6-phosphate <=> L-Glutamate + D-Glucosamine 6-phosphate (R00768, EC 2.6.1.16). Catalysed by glutamine---fructose-6-phosphate transaminase (isomerizing): glmS (AAGF34_13760).
2. D-Glucosamine 6-phosphate <=> alpha-D-Glucosamine 1-phosphate. Reaction R02060.
3. alpha-D-Glucosamine 1-phosphate <=> N-Acetyl-alpha-D-glucosamine 1-phosphate. Acetyl-CoA + alpha-D-Glucosamine 1-phosphate <=> CoA + N-Acetyl-alpha-D-glucosamine 1-phosphate (R05332, EC 2.3.1.157). Catalysed by bifunctional UDP-N-acetylglucosamine pyrophosphorylase / glucosamine-1-phosphate N-acetyltransferase: glmU (AAGF34_13775).
4. N-Acetyl-alpha-D-glucosamine 1-phosphate <=> UDP-N-acetyl-alpha-D-glucosamine. UTP + N-Acetyl-alpha-D-glucosamine 1-phosphate <=> Diphosphate + UDP-N-acetyl-alpha-D-glucosamine (R00416, EC 2.7.7.23). Catalysed by bifunctional UDP-N-acetylglucosamine pyrophosphorylase / glucosamine-1-phosphate N-acetyltransferase: glmU.

Assimilatory nitrate reduction, nitrate => ammonia (module M00531, complete in this genome):
1. Nitrate <=> Nitrite. Reaction R00791 or R00794 or R00796 or R00798.
2. Nitrite <=> Ammonia. Ammonia + 3 NAD+ + 2 H2O <=> Nitrite + 3 NADH + 3 H+ (R00787, EC 1.7.1.4). Catalysed by nitrite reductase [NAD(P)H] large subunit: nirB (AAGF34_03180). Alternatively: Ammonia + 3 NADP+ + 2 H2O <=> Nitrite + 3 NADPH + 3 H+ (R00789, EC 1.7.1.4). Catalysed by nitrite reductase [NAD(P)H] large subunit: nirB.

Deoxyribonucleotide biosynthesis, ADP/GDP/CDP/UDP => dATP/dGTP/dCTP/dUTP (module M00053, partly present):
1. ADP <=> dADP. Reaction R02017.
2. dADP <=> dATP. ATP + dADP <=> ADP + dATP (R01137, EC 2.7.4.6). Catalysed by nucleoside-diphosphate kinase: ndk (AAGF34_19900).
3. New starting compound: GDP <=> dGDP. Reaction R02019.
4. dGDP <=> dGTP. ATP + dGDP <=> ADP + dGTP (R01857, EC 2.7.4.6). Catalysed by nucleoside-diphosphate kinase: ndk.
5. New starting compound: CDP <=> dCDP. Reaction R02024.
6. dCDP <=> dCTP. ATP + dCDP <=> ADP + dCTP (R02326, EC 2.7.4.6). Catalysed by nucleoside-diphosphate kinase: ndk.
7. New starting compound: UDP <=> dUDP. Reaction R02018.
8. dUDP <=> dUTP. ATP + dUDP <=> ADP + dUTP (R02331, EC 2.7.4.6). Catalysed by nucleoside-diphosphate kinase: ndk.

Guanine ribonucleotide biosynthesis, IMP => GDP,GTP (module M00050, partly present):
1. IMP <=> Xanthosine 5'-phosphate. Reaction R01130.
2. Xanthosine 5'-phosphate <=> GMP. ATP + Xanthosine 5'-phosphate + Ammonia <=> AMP + Diphosphate + GMP (R01230, EC 6.3.5.2). Catalysed by GMP synthase (glutamine-hydrolysing): guaA (AAGF34_20900). Alternatively: ATP + Xanthosine 5'-phosphate + L-Glutamine + H2O <=> AMP + Diphosphate + GMP + L-Glutamate (R01231, EC 6.3.5.2). Catalysed by GMP synthase (glutamine-hydrolysing): guaA.
3. GMP <=> GDP. Reaction R00332.
4. GDP <=> GTP. ATP + GDP <=> ADP + GTP (R00330, EC 2.7.4.6). Catalysed by nucleoside-diphosphate kinase: ndk.

Pyrimidine ribonucleotide biosynthesis, UMP => UDP/UTP,CDP/CTP (module M00052, partly present):
1. UMP <=> UDP. ATP + UMP <=> ADP + UDP (R00158, EC 2.7.4.22). Catalysed by uridylate kinase: pyrH (AAGF34_17780).
2. UDP <=> UTP. ATP + UDP <=> ADP + UTP (R00156, EC 2.7.4.6). Catalysed by nucleoside-diphosphate kinase: ndk.
3. UTP <=> CTP. Reaction R00571 or R00573.
4. CTP <=> CDP. ATP + CDP <=> ADP + CTP (R00570, EC 2.7.4.6). Catalysed by nucleoside-diphosphate kinase: ndk.

Glycine cleavage system (module M00621, partly present):
1. Glycine + Lipoylprotein <=> [Protein]-S8-aminomethyldihydrolipoyllysine + CO2. Reaction R03425.
2. [Protein]-S8-aminomethyldihydrolipoyllysine + Tetrahydrofolate <=> Dihydrolipoylprotein + 5,10-Methylenetetrahydrofolate + Ammonia (R04125, EC 2.1.2.10). Catalysed by glycine cleavage system T protein (aminomethyltransferase): gcvT (AAGF34_17675).
3. Dihydrolipoylprotein <=> Lipoylprotein. Dihydrolipoylprotein + NAD+ <=> Lipoylprotein + NADH + H+ (R03815, EC 1.8.1.4). Catalysed by dihydrolipoyl dehydrogenase: lpdA (AAGF34_19720), lpdA (AAGF34_19850).
4. From the substrate of step 2: Glycine + Tetrahydrofolate <=> Ammonia + 5,10-Methylenetetrahydrofolate. Glycine + Tetrahydrofolate + NAD+ <=> 5,10-Methylenetetrahydrofolate + Ammonia + CO2 + NADH + H+ (R01221, EC 1.4.1.27). Catalysed by dihydrolipoyl dehydrogenase: lpdA; glycine cleavage system T protein (aminomethyltransferase): gcvT.

Further reactions:
- Acetyl-[acyl-carrier protein] + Malonyl-[acyl-carrier protein] <=> Acetoacetyl-[acp]. Acetyl-[acyl-carrier protein] + Malonyl-[acyl-carrier protein] <=> Acetoacetyl-[acp] + CO2 + Acyl-carrier protein (R04355, EC 2.3.1.179). Catalysed by 3-oxoacyl-[acyl-carrier-protein] synthase II: fabF (AAGF34_16870).
- But-2-enoyl-[acyl-carrier protein] <=> Butyryl-[acp]. Butyryl-[acp] + NAD+ <=> But-2-enoyl-[acyl-carrier protein] + NADH + H+ (R04429, EC 1.3.1.9). Catalysed by enoyl-[acyl-carrier protein] reductase I: fabI (AAGF34_20815).
- But-2-enoyl-[acyl-carrier protein] <=> Butyryl-[acp]. Butyryl-[acp] + NADP+ <=> But-2-enoyl-[acyl-carrier protein] + NADPH + H+ (R04430, EC 1.3.1.10). Catalysed by enoyl-[acyl-carrier protein] reductase I: fabI.
- Butyryl-[acp] + Malonyl-[acyl-carrier protein] <=> 3-Oxohexanoyl-[acp]. Butyryl-[acp] + Malonyl-[acyl-carrier protein] <=> 3-Oxohexanoyl-[acp] + CO2 + Acyl-carrier protein (R04952, EC 2.3.1.179). Catalysed by 3-oxoacyl-[acyl-carrier-protein] synthase II: fabF.
- trans-Hex-2-enoyl-[acp] <=> Hexanoyl-[acp]. Hexanoyl-[acp] + NAD+ <=> trans-Hex-2-enoyl-[acp] + NADH + H+ (R04955, EC 1.3.1.9). Catalysed by enoyl-[acyl-carrier protein] reductase I: fabI.
- trans-Hex-2-enoyl-[acp] <=> Hexanoyl-[acp]. Hexanoyl-[acp] + NADP+ <=> trans-Hex-2-enoyl-[acp] + NADPH + H+ (R04956, EC 1.3.1.10). Catalysed by enoyl-[acyl-carrier protein] reductase I: fabI.
- Hexanoyl-[acp] + Malonyl-[acyl-carrier protein] <=> 3-Oxooctanoyl-[acp]. Hexanoyl-[acp] + Malonyl-[acyl-carrier protein] <=> 3-Oxooctanoyl-[acp] + CO2 + Acyl-carrier protein (R04957, EC 2.3.1.179). Catalysed by 3-oxoacyl-[acyl-carrier-protein] synthase II: fabF.
- trans-Oct-2-enoyl-[acp] <=> Octanoyl-[acp]. Octanoyl-[acp] + NAD+ <=> trans-Oct-2-enoyl-[acp] + NADH + H+ (R04958, EC 1.3.1.9). Catalysed by enoyl-[acyl-carrier protein] reductase I: fabI.
- trans-Oct-2-enoyl-[acp] <=> Octanoyl-[acp]. Octanoyl-[acp] + NADP+ <=> trans-Oct-2-enoyl-[acp] + NADPH + H+ (R04959, EC 1.3.1.10). Catalysed by enoyl-[acyl-carrier protein] reductase I: fabI.
- Octanoyl-[acp] + Malonyl-[acyl-carrier protein] <=> 3-Oxodecanoyl-[acp]. Octanoyl-[acp] + Malonyl-[acyl-carrier protein] <=> 3-Oxodecanoyl-[acp] + CO2 + Acyl-carrier protein (R04960, EC 2.3.1.179). Catalysed by 3-oxoacyl-[acyl-carrier-protein] synthase II: fabF.
- trans-Dec-2-enoyl-[acp] <=> Decanoyl-[acp]. Decanoyl-[acp] + NAD+ <=> trans-Dec-2-enoyl-[acp] + NADH + H+ (R04961, EC 1.3.1.9). Catalysed by enoyl-[acyl-carrier protein] reductase I: fabI.
- trans-Dec-2-enoyl-[acp] <=> Decanoyl-[acp]. Decanoyl-[acp] + NADP+ <=> trans-Dec-2-enoyl-[acp] + NADPH + H+ (R04962, EC 1.3.1.10). Catalysed by enoyl-[acyl-carrier protein] reductase I: fabI.
- Decanoyl-[acp] + Malonyl-[acyl-carrier protein] <=> 3-Oxododecanoyl-[acp]. Decanoyl-[acp] + Malonyl-[acyl-carrier protein] <=> 3-Oxododecanoyl-[acp] + CO2 + Acyl-carrier protein (R04963, EC 2.3.1.179). Catalysed by 3-oxoacyl-[acyl-carrier-protein] synthase II: fabF.
- trans-Dodec-2-enoyl-[acp] <=> Dodecanoyl-[acyl-carrier protein]. Dodecanoyl-[acyl-carrier protein] + NAD+ <=> trans-Dodec-2-enoyl-[acp] + NADH + H+ (R04724, EC 1.3.1.9). Catalysed by enoyl-[acyl-carrier protein] reductase I: fabI.
- trans-Dodec-2-enoyl-[acp] <=> Dodecanoyl-[acyl-carrier protein]. Dodecanoyl-[acyl-carrier protein] + NADP+ <=> trans-Dodec-2-enoyl-[acp] + NADPH + H+ (R04725, EC 1.3.1.10). Catalysed by enoyl-[acyl-carrier protein] reductase I: fabI.
- Dodecanoyl-[acyl-carrier protein] + Malonyl-[acyl-carrier protein] <=> 3-Oxotetradecanoyl-[acp]. Dodecanoyl-[acyl-carrier protein] + Malonyl-[acyl-carrier protein] <=> 3-Oxotetradecanoyl-[acp] + CO2 + Acyl-carrier protein (R04726, EC 2.3.1.179). Catalysed by 3-oxoacyl-[acyl-carrier-protein] synthase II: fabF.
- trans-Tetradec-2-enoyl-[acp] <=> Tetradecanoyl-[acp]. Tetradecanoyl-[acp] + NAD+ <=> trans-Tetradec-2-enoyl-[acp] + NADH + H+ (R04966, EC 1.3.1.9). Catalysed by enoyl-[acyl-carrier protein] reductase I: fabI.
- trans-Tetradec-2-enoyl-[acp] <=> Tetradecanoyl-[acp]. Tetradecanoyl-[acp] + NADP+ <=> trans-Tetradec-2-enoyl-[acp] + NADPH + H+ (R04967, EC 1.3.1.10). Catalysed by enoyl-[acyl-carrier protein] reductase I: fabI.
- Tetradecanoyl-[acp] + Malonyl-[acyl-carrier protein] <=> 3-Oxohexadecanoyl-[acp]. Tetradecanoyl-[acp] + Malonyl-[acyl-carrier protein] <=> 3-Oxohexadecanoyl-[acp] + CO2 + Acyl-carrier protein (R04968, EC 2.3.1.179). Catalysed by 3-oxoacyl-[acyl-carrier-protein] synthase II: fabF.
- trans-Hexadec-2-enoyl-[acp] <=> Hexadecanoyl-[acp]. Hexadecanoyl-[acp] + NAD+ <=> trans-Hexadec-2-enoyl-[acp] + NADH + H+ (R04969, EC 1.3.1.9). Catalysed by enoyl-[acyl-carrier protein] reductase I: fabI.
- trans-Hexadec-2-enoyl-[acp] <=> Hexadecanoyl-[acp]. Hexadecanoyl-[acp] + NADP+ <=> trans-Hexadec-2-enoyl-[acp] + NADPH + H+ (R04970, EC 1.3.1.10). Catalysed by enoyl-[acyl-carrier protein] reductase I: fabI.
- Acetyl-CoA <=> Malonyl-CoA. ATP + Acetyl-CoA + HCO3- <=> ADP + Orthophosphate + Malonyl-CoA (R00742, EC 6.4.1.2). Catalysed by acetyl-CoA carboxylase, biotin carboxylase subunit: accC (AAGF34_11450); acetyl-CoA carboxylase carboxyl transferase subunit beta: accD (AAGF34_16960).
- (R)-Methylmalonyl-CoA <=> Succinyl-CoA (R00833, EC 5.4.99.2). Catalysed by methylmalonyl-CoA mutase: scpA (AAGF34_19185).
- Succinate <=> Succinyl-CoA. ATP + Succinate + CoA <=> ADP + Orthophosphate + Succinyl-CoA (R00405, EC 6.2.1.5). Catalysed by succinyl-CoA synthetase alpha subunit: sucD (AAGF34_05735), sucD (AAGF34_09105); succinyl-CoA synthetase beta subunit: sucC (AAGF34_05730), sucC (AAGF34_09100).
- 3-Phospho-D-glyceroyl phosphate <=> D-Glyceraldehyde 3-phosphate. D-Glyceraldehyde 3-phosphate + Orthophosphate + NAD+ <=> 3-Phospho-D-glyceroyl phosphate + NADH + H+ (R01061, EC 1.2.1.12). Catalysed by glyceraldehyde 3-phosphate dehydrogenase (phosphorylating): gap (AAGF34_08975).
- D-Glyceraldehyde 3-phosphate <=> Glycerone phosphate (R01015, EC 5.3.1.1). Catalysed by triosephosphate isomerase (TIM): tpiA (AAGF34_23790).
- L-Methionine <=> S-Adenosyl-L-methionine. Orthophosphate + Diphosphate + S-Adenosyl-L-methionine <=> ATP + L-Methionine + H2O (R00177, EC 2.5.1.6). Catalysed by S-adenosylmethionine synthetase: metK (AAGF34_01290).
- 5'-Phosphoribosyl-N-formylglycinamide <=> 2-(Formamido)-N1-(5'-phosphoribosyl)acetamidine. ATP + 5'-Phosphoribosyl-N-formylglycinamide + L-Glutamine + H2O <=> ADP + Orthophosphate + 2-(Formamido)-N1-(5'-phosphoribosyl)acetamidine + L-Glutamate (R04463, EC 6.3.5.3). Catalysed by phosphoribosylformylglycinamidine synthase: purL (AAGF34_21080).
- 2-(Formamido)-N1-(5'-phosphoribosyl)acetamidine <=> Aminoimidazole ribotide. ATP + 2-(Formamido)-N1-(5'-phosphoribosyl)acetamidine <=> ADP + Orthophosphate + Aminoimidazole ribotide (R04208, EC 6.3.3.1). Catalysed by phosphoribosylformylglycinamidine cyclo-ligase: purM (AAGF34_23120).
- 1-(5'-Phosphoribosyl)-5-amino-4-imidazolecarboxamide <=> 1-(5'-Phosphoribosyl)-5-formamido-4-imidazolecarboxamide. 10-Formyltetrahydrofolate + 1-(5'-Phosphoribosyl)-5-amino-4-imidazolecarboxamide <=> Tetrahydrofolate + 1-(5'-Phosphoribosyl)-5-formamido-4-imidazolecarboxamide (R04560, EC 2.1.2.3). Catalysed by phosphoribosylaminoimidazolecarboxamide formyltransferase / IMP cyclohydrolase: purH (AAGF34_11650).
- 1-(5'-Phosphoribosyl)-5-formamido-4-imidazolecarboxamide <=> IMP. IMP + H2O <=> 1-(5'-Phosphoribosyl)-5-formamido-4-imidazolecarboxamide (R01127, EC 3.5.4.10). Catalysed by phosphoribosylaminoimidazolecarboxamide formyltransferase / IMP cyclohydrolase: purH.
- Pyruvate <=> (S)-2-Acetolactate. (S)-2-Acetolactate + CO2 <=> 2 Pyruvate (R00226, EC 2.2.1.6). Catalysed by acetolactate synthase I/II/III large subunit: AAGF34_18965; acetolactate synthase I/III small subunit: ilvN (AAGF34_18970).
- 2-Oxobutanoate <=> (S)-2-Aceto-2-hydroxybutanoate. Pyruvate + 2-Oxobutanoate <=> (S)-2-Aceto-2-hydroxybutanoate + CO2 (R08648, EC 2.2.1.6). Catalysed by acetolactate synthase I/II/III large subunit: AAGF34_18965; acetolactate synthase I/III small subunit: ilvN.
- 3-Phospho-D-glycerate <=> 2-Phospho-D-glycerate. 2-Phospho-D-glycerate <=> 3-Phospho-D-glycerate (R01518, EC 5.4.2.11). Catalysed by 2,3-bisphosphoglycerate-dependent phosphoglycerate mutase: gpmA (AAGF34_00395).
- 3-(Imidazol-4-yl)-2-oxopropyl phosphate <=> L-Histidinol phosphate. L-Histidinol phosphate + 2-Oxoglutarate <=> 3-(Imidazol-4-yl)-2-oxopropyl phosphate + L-Glutamate (R03243, EC 2.6.1.9). Catalysed by histidinol-phosphate aminotransferase: hisC (AAGF34_01100), hisC (AAGF34_11740).
- L-Histidinol <=> L-Histidinal. L-Histidinol + NAD+ <=> L-Histidinal + NADH + H+ (R03012, EC 1.1.1.23). Catalysed by histidinol dehydrogenase: hisD (AAGF34_01110).
- L-Histidinal <=> L-Histidine. L-Histidinal + H2O + NAD+ <=> L-Histidine + NADH + H+ (R01163, EC 1.1.1.23). Catalysed by histidinol dehydrogenase: hisD.
- beta-D-Glucose 6-phosphate <=> D-Glucono-1,5-lactone 6-phosphate. beta-D-Glucose 6-phosphate + NADP+ <=> D-Glucono-1,5-lactone 6-phosphate + NADPH + H+ (R02736, EC 1.1.1.363, 1.1.1.49). Catalysed by glucose-6-phosphate 1-dehydrogenase: zwf (AAGF34_11330).
- beta-D-Glucose 6-phosphate <=> D-Glucono-1,5-lactone 6-phosphate. beta-D-Glucose 6-phosphate + NAD+ <=> D-Glucono-1,5-lactone 6-phosphate + NADH + H+ (R10907, EC 1.1.1.363). Catalysed by glucose-6-phosphate 1-dehydrogenase: zwf.
- L-Glutamate <=> L-Glutamyl-tRNA(Glu). tRNA(Glu) + L-Glutamate + ATP <=> L-Glutamyl-tRNA(Glu) + Diphosphate + AMP (R05578, EC 6.1.1.17). Catalysed by glutamyl-tRNA synthetase: gltX (AAGF34_24965).
- L-Glutamyl-tRNA(Glu) <=> (S)-4-Amino-5-oxopentanoate. L-Glutamyl-tRNA(Glu) + NADPH + H+ <=> (S)-4-Amino-5-oxopentanoate + tRNA(Glu) + NADP+ (R04109, EC 1.2.1.70). Catalysed by glutamyl-tRNA reductase: hemA (AAGF34_00525).
- Uroporphyrinogen III <=> Coproporphyrinogen III. Uroporphyrinogen III <=> Coproporphyrinogen III + 4 CO2 (R03197, EC 4.1.1.37). Catalysed by uroporphyrinogen decarboxylase: hemE (AAGF34_02415).
- Malonyl-[acp] methyl ester <=> 3-Ketoglutaryl-[acp] methyl ester. Malonyl-[acp] methyl ester + Malonyl-[acyl-carrier protein] <=> 3-Ketoglutaryl-[acp] methyl ester + CO2 + Acyl-carrier protein (R10115, EC 2.3.1.179). Catalysed by 3-oxoacyl-[acyl-carrier-protein] synthase II: fabF.
- Enoylglutaryl-[acp] methyl ester <=> Glutaryl-[acp] methyl ester. Enoylglutaryl-[acp] methyl ester + NADPH + H+ <=> Glutaryl-[acp] methyl ester + NADP+ (R10118, EC 1.3.1.10). Catalysed by enoyl-[acyl-carrier protein] reductase I: fabI.
- Glutaryl-[acp] methyl ester <=> 3-Ketopimeloyl-[acp] methyl ester. Glutaryl-[acp] methyl ester + Malonyl-[acyl-carrier protein] <=> 3-Ketopimeloyl-[acp] methyl ester + CO2 + Acyl-carrier protein (R10119, EC 2.3.1.179). Catalysed by 3-oxoacyl-[acyl-carrier-protein] synthase II: fabF.
- Enoylpimeloyl-[acp] methyl ester <=> Pimeloyl-[acyl-carrier protein] methyl ester. Enoylpimeloyl-[acp] methyl ester + NADPH + H+ <=> Pimeloyl-[acyl-carrier protein] methyl ester + NADP+ (R10122, EC 1.3.1.10). Catalysed by enoyl-[acyl-carrier protein] reductase I: fabI.
- GTP <=> 2,5-Diamino-6-(5-phospho-D-ribosylamino)pyrimidin-4(3H)-one. GTP + 4 H2O <=> Formate + 2,5-Diamino-6-(5-phospho-D-ribosylamino)pyrimidin-4(3H)-one + 2 Orthophosphate (R00425, EC 3.5.4.25). Catalysed by 3,4-dihydroxy 2-butanone 4-phosphate synthase / GTP cyclohydrolase II: ribBA (AAGF34_14840), ribBA (AAGF34_22355).
- D-Ribulose 5-phosphate <=> L-3,4-Dihydroxybutan-2-one 4-phosphate. D-Ribulose 5-phosphate <=> L-3,4-Dihydroxybutan-2-one 4-phosphate + Formate (R07281, EC 4.1.99.12). Catalysed by 3,4-dihydroxy 2-butanone 4-phosphate synthase / GTP cyclohydrolase II: ribBA.
- Thiamin monophosphate <=> Thiamin diphosphate. ATP + Thiamin monophosphate <=> ADP + Thiamin diphosphate (R00617, EC 2.7.4.16). Catalysed by thiamine-monophosphate kinase: thiL (AAGF34_02605).
- (2S,4S)-4-Hydroxy-2,3,4,5-tetrahydrodipicolinate <=> 2,3,4,5-Tetrahydrodipicolinate. 2,3,4,5-Tetrahydrodipicolinate + NAD+ + H2O <=> (2S,4S)-4-Hydroxy-2,3,4,5-tetrahydrodipicolinate + NADH + H+ (R04198, EC 1.17.1.8). Catalysed by 4-hydroxy-tetrahydrodipicolinate reductase: dapB (AAGF34_09630).
- (2S,4S)-4-Hydroxy-2,3,4,5-tetrahydrodipicolinate <=> 2,3,4,5-Tetrahydrodipicolinate. 2,3,4,5-Tetrahydrodipicolinate + NADP+ + H2O <=> (2S,4S)-4-Hydroxy-2,3,4,5-tetrahydrodipicolinate + NADPH + H+ (R04199, EC 1.17.1.8). Catalysed by 4-hydroxy-tetrahydrodipicolinate reductase: dapB.
- 2,3,4,5-Tetrahydrodipicolinate <=> N-Succinyl-2-L-amino-6-oxoheptanedioate. Succinyl-CoA + 2,3,4,5-Tetrahydrodipicolinate + H2O <=> CoA + N-Succinyl-2-L-amino-6-oxoheptanedioate (R04365, EC 2.3.1.117). Catalysed by 2,3,4,5-tetrahydropyridine-2,6-dicarboxylate N-succinyltransferase: dapD (AAGF34_21135).
- L-Cystathionine <=> L-Homocysteine. L-Cystathionine + H2O <=> L-Homocysteine + Ammonia + Pyruvate (R01286, EC 4.4.1.13). Catalysed by cysteine-S-conjugate beta-lyase: AAGF34_19985.
- (Z)-But-2-ene-1,2,3-tricarboxylate <=> (2S,3R)-3-Hydroxybutane-1,2,3-tricarboxylate. (2S,3R)-3-Hydroxybutane-1,2,3-tricarboxylate <=> (Z)-But-2-ene-1,2,3-tricarboxylate + H2O (R04425, EC 4.2.1.99). Catalysed by aconitate hydratase 2 / 2-methylisocitrate dehydratase: acnB.
- (2S,3R)-3-Hydroxybutane-1,2,3-tricarboxylate <=> Succinate. (2S,3R)-3-Hydroxybutane-1,2,3-tricarboxylate <=> Pyruvate + Succinate (R00409, EC 4.1.3.30). Catalysed by isocitrate/methylisocitrate lyase: aceA (AAGF34_21635).
- Enzyme N6-(dihydrolipoyl)lysine <=> Enzyme N6-(lipoyl)lysine. Enzyme N6-(dihydrolipoyl)lysine + NAD+ <=> Enzyme N6-(lipoyl)lysine + NADH + H+ (R07618, EC 1.8.1.4). Catalysed by dihydrolipoyl dehydrogenase: lpdA.
- N-Acetyl-L-glutamate <=> N-Acetyl-L-glutamate 5-phosphate. ATP + N-Acetyl-L-glutamate <=> ADP + N-Acetyl-L-glutamate 5-phosphate (R02649, EC 2.7.2.8). Catalysed by acetylglutamate kinase: argB (AAGF34_11010).
- L-Citrulline + L-Aspartate <=> N-(L-Arginino)succinate. ATP + L-Citrulline + L-Aspartate <=> AMP + Diphosphate + N-(L-Arginino)succinate (R01954, EC 6.3.4.5). Catalysed by argininosuccinate synthase: argG (AAGF34_25005).
- Anthraniloyl-CoA <=> 2-Methylquinolin-4-ol. Anthraniloyl-CoA + 2 Malonyl-CoA <=> 2-Methylquinolin-4-ol + 3 CO2 + 3 CoA (R12049, EC 2.3.1.-). Catalysed by acyl carrier protein: acpP (AAGF34_16865).
- Nitrogen <=> Ammonia. 16 ATP + Nitrogen + 8 Reduced ferredoxin + 8 H+ + 16 H2O <=> 16 Orthophosphate + 16 ADP + 8 Oxidized ferredoxin + 2 Ammonia + Hydrogen (R05185, EC 1.18.6.1). Catalysed by nitrogenase molybdenum-iron protein alpha chain: nifD (AAGF34_03295); nitrogenase iron protein NifH: nifH (AAGF34_03300), nifH (AAGF34_20785).
- 7-Carboxy-7-carbaguanine <=> 7-Cyano-7-carbaguanine. 2 ATP + Ammonia + 7-Carboxy-7-carbaguanine <=> 2 AMP + 2 Diphosphate + 7-Cyano-7-carbaguanine (R09978, EC 6.3.4.20). Catalysed by 7-cyano-7-deazaguanine synthase: queC (AAGF34_13965).
- 2-Dehydro-3-deoxy-D-arabino-heptonate 7-phosphate <=> 3-Dehydroquinate. 2-Dehydro-3-deoxy-D-arabino-heptonate 7-phosphate <=> 3-Dehydroquinate + Orthophosphate (R03083, EC 4.2.3.4). Catalysed by 3-dehydroquinate synthase: aroB (AAGF34_01210).
- L-Glutamine <=> Carbamoyl phosphate. 2 ATP + L-Glutamine + HCO3- + H2O <=> 2 ADP + Orthophosphate + L-Glutamate + Carbamoyl phosphate (R00575, EC 6.3.5.5). Catalysed by carbamoyl-phosphate synthase large subunit: carB (AAGF34_17860).
- Orotate + 5-Phospho-alpha-D-ribose 1-diphosphate <=> Orotidine 5'-phosphate. Orotidine 5'-phosphate + Diphosphate <=> Orotate + 5-Phospho-alpha-D-ribose 1-diphosphate (R01870, EC 2.4.2.10). Catalysed by orotate phosphoribosyltransferase: pyrE (AAGF34_05935).
- Urocanate <=> 4-Imidazolone-5-propanoate. 4-Imidazolone-5-propanoate <=> Urocanate + H2O (R02914, EC 4.2.1.49). Catalysed by urocanate hydratase: hutU (AAGF34_23255).
- Isocitrate <=> Glyoxylate. Isocitrate <=> Succinate + Glyoxylate (R00479, EC 4.1.3.1). Catalysed by isocitrate/methylisocitrate lyase: aceA.
- L-Threonine <=> 2-Oxobutanoate. L-Threonine <=> 2-Oxobutanoate + Ammonia (R00996, EC 4.3.1.19). Catalysed by threonine dehydratase: ilvA (AAGF34_13990).
- dTMP <=> dTDP. ATP + dTMP <=> ADP + dTDP (R02094, EC 2.7.4.9). Catalysed by dTMP kinase: tmk (AAGF34_20940).
- dTDP <=> dTTP. ATP + dTDP <=> ADP + dTTP (R02093, EC 2.7.4.6). Catalysed by nucleoside-diphosphate kinase: ndk.
- L-Tyrosine <=> 3-(4-Hydroxyphenyl)pyruvate. L-Tyrosine + 2-Oxoglutarate <=> 3-(4-Hydroxyphenyl)pyruvate + L-Glutamate (R00734, EC 2.6.1.9). Catalysed by histidinol-phosphate aminotransferase: hisC.
- 4-Maleylacetoacetate <=> 4-Fumarylacetoacetate (R03181, EC 5.2.1.2). Catalysed by maleylacetoacetate isomerase: maiA (AAGF34_07520).
- L-Aspartate <=> beta-Alanine. L-Aspartate <=> beta-Alanine + CO2 (R00489, EC 4.1.1.11). Catalysed by aspartate 1-decarboxylase: panD (AAGF34_09975).
- L-Serine <=> Pyruvate. L-Serine <=> Pyruvate + Ammonia (R00220, EC 4.3.1.19). Catalysed by threonine dehydratase: ilvA.
- L-Glutamate + L-Cysteine <=> gamma-L-Glutamyl-L-cysteine. ATP + L-Glutamate + L-Cysteine <=> ADP + Orthophosphate + gamma-L-Glutamyl-L-cysteine (R00894, EC 6.3.2.2). Catalysed by glutamate---cysteine ligase: gshA (AAGF34_09665), gshA (AAGF34_24080).
- ADP <=> ATP. ATP + NDP <=> ADP + Nucleoside triphosphate (R00331, EC 2.7.4.6). Catalysed by nucleoside-diphosphate kinase: ndk.
- Sulfate <=> Adenylyl sulfate. ATP + Sulfate <=> Diphosphate + Adenylyl sulfate (R00529, EC 2.7.7.4). Catalysed by sulfate adenylyltransferase subunit 2: cysD (AAGF34_20605).
- (R)-2-Methylmalate <=> 2-Methylmaleate. (R)-2-Methylmalate <=> 2-Methylmaleate + H2O (R03896, EC 4.2.1.35). Catalysed by 3-isopropylmalate/(R)-2-methylmalate dehydratase small subunit: leuD (AAGF34_17005).
- 2-Methylmaleate <=> D-erythro-3-Methylmalate. 2-Methylmaleate + H2O <=> D-erythro-3-Methylmalate (R03898, EC 4.2.1.35). Catalysed by 3-isopropylmalate/(R)-2-methylmalate dehydratase small subunit: leuD.
- D-erythro-3-Methylmalate <=> 2-Oxobutanoate. 2-Oxobutanoate + CO2 + NADH + H+ <=> D-erythro-3-Methylmalate + NAD+ (R00994, EC 1.1.1.85). Catalysed by 3-isopropylmalate dehydrogenase: leuB (AAGF34_16995).
- UDP-alpha-D-galactose <=> UDP-glucose. UDP-glucose <=> UDP-alpha-D-galactose (R00291, EC 5.1.3.2). Catalysed by UDP-glucose 4-epimerase: galE (AAGF34_00715).
- Phenylpyruvate <=> L-Phenylalanine. L-Phenylalanine + 2-Oxoglutarate <=> Phenylpyruvate + L-Glutamate (R00694, EC 2.6.1.9). Catalysed by histidinol-phosphate aminotransferase: hisC.
- 4-Aminobutanoate <=> Succinate semialdehyde. 4-Aminobutanoate + 2-Oxoglutarate <=> Succinate semialdehyde + L-Glutamate (R01648, EC 2.6.1.19). Catalysed by 4-aminobutyrate aminotransferase: gabT (AAGF34_21645).
- alpha-Isopropylmalate <=> 2-Isopropylmaleate + H2O (R03968, EC 4.2.1.33). Catalysed by 3-isopropylmalate/(R)-2-methylmalate dehydratase small subunit: leuD.
- (2R,3S)-3-Isopropylmalate <=> 2-Isopropylmaleate + H2O (R04001, EC 4.2.1.33). Catalysed by 3-isopropylmalate/(R)-2-methylmalate dehydratase small subunit: leuD.
- (2R,3S)-3-Isopropylmalate <=> (2S)-2-Isopropyl-3-oxosuccinate. (2R,3S)-3-Isopropylmalate + NAD+ <=> (2S)-2-Isopropyl-3-oxosuccinate + NADH + H+ (R04426, EC 1.1.1.85). Catalysed by 3-isopropylmalate dehydrogenase: leuB.
- O-Acetyl-L-serine + Hydrogen sulfide <=> L-Cysteine. O-Acetyl-L-serine + Hydrogen sulfide <=> L-Cysteine + Acetate (R00897, EC 2.5.1.47). Catalysed by cysteine synthase: cysK (AAGF34_11155).
- Starch <=> D-Glucose 1-phosphate. Starch + Orthophosphate <=> Amylose + D-Glucose 1-phosphate (R02111, EC 2.4.1.1). Catalysed by 4-alpha-glucanotransferase: malQ (AAGF34_01495).
- Ubiquinone + NADH + H+ => Ubiquinol + NAD+. Ubiquinone + NADH + H+ + 4 H+ <=> Ubiquinol + NAD+ + 4 H+ (R11945, EC 7.1.1.2). Catalysed by NADH-quinone oxidoreductase subunit E: nuoE (AAGF34_23755); NADH-quinone oxidoreductase subunit F: nuoF (AAGF34_23750); NADH-quinone oxidoreductase subunit H: nuoH (AAGF34_23740); NADH-quinone oxidoreductase subunit I: nuoI (AAGF34_23735); NADH-quinone oxidoreductase subunit K: nuoK (AAGF34_23725); NADH-quinone oxidoreductase subunit L: nuoL (AAGF34_23720).
- Thiosulfate <=> Sulfate. Thiosulfate + 5 H2O + 8 Ferricytochrome c <=> 2 Sulfate + 8 Ferrocytochrome c + 10 H+ (R10151). Catalysed by sulfur-oxidizing protein SoxZ: soxZ (AAGF34_07660).
- 2-Oxoadipate <=> Glutaryl-CoA. 2-Oxoadipate + CoA + NAD+ <=> Glutaryl-CoA + CO2 + NADH + H+ (R01933, EC 1.2.1.-). Catalysed by dihydrolipoyl dehydrogenase: lpdA; 2-oxoglutarate dehydrogenase E2 component (dihydrolipoamide succinyltransferase): odhB (AAGF34_19845).
- Malonyl-[acyl-carrier protein] + Hexadecanoyl-[acp] <=> 3-Oxostearoyl-[acp]. Hexadecanoyl-[acp] + Malonyl-[acyl-carrier protein] <=> 3-Oxostearoyl-[acp] + Acyl-carrier protein + CO2 (R07762, EC 2.3.1.179). Catalysed by 3-oxoacyl-[acyl-carrier-protein] synthase II: fabF.
- (2E)-Octadecenoyl-[acp] <=> Octadecanoyl-[acyl-carrier protein]. (2E)-Octadecenoyl-[acp] + NADH + H+ <=> Octadecanoyl-[acyl-carrier protein] + NAD+ (R07765, EC 1.3.1.9). Catalysed by enoyl-[acyl-carrier protein] reductase I: fabI.
- Poly-beta-hydroxybutyrate <=> (R)-3-((R)-3-Hydroxybutanoyloxy)butanoate. Poly-beta-hydroxybutyrate + H2O <=> Poly[(R)-3-hydroxybutanoate]x + (R)-3-((R)-3-Hydroxybutanoyloxy)butanoate (R05118, EC 3.1.1.75). Catalysed by poly(3-hydroxybutyrate) depolymerase: phaZ (AAGF34_01665), phaZ (AAGF34_19215).
- 3-Oxopropanoate <=> beta-Alanine. beta-Alanine + 2-Oxoglutarate <=> 3-Oxopropanoate + L-Glutamate (R00908, EC 2.6.1.19). Catalysed by 4-aminobutyrate aminotransferase: gabT.
- L-Glutamate <=> L-Glutamine. L-Glutamine + H2O <=> L-Glutamate + Ammonia (R00256, EC 3.5.1.2, 6.3.5.5). Catalysed by glutaminase: glsA (AAGF34_07945); carbamoyl-phosphate synthase large subunit: carB.
- Acetaldehyde <=> Acetate. Acetaldehyde + NADP+ + H2O <=> Acetate + NADPH + H+ (R00711, EC 1.2.1.-). Catalysed by aldehyde dehydrogenase: AAGF34_13170.
- Pyruvate <=> Acetyl-CoA. Pyruvate + CoA + NAD+ <=> Acetyl-CoA + CO2 + NADH + H+ (R00209, EC 1.2.1.104). Catalysed by pyruvate dehydrogenase E1 component: aceE (AAGF34_19710); dihydrolipoyl dehydrogenase: lpdA.
- Pyruvate <=> L-Cysteine. L-Cysteine + H2O <=> Hydrogen sulfide + Pyruvate + Ammonia (R00782, EC 4.4.1.13). Catalysed by cysteine-S-conjugate beta-lyase: AAGF34_19985.
- L-Cystine <=> Thiocysteine. L-Cystine + H2O <=> Pyruvate + Ammonia + Thiocysteine (R02408, EC 4.4.1.13). Catalysed by cysteine-S-conjugate beta-lyase: AAGF34_19985.
- 2-Oxoglutarate <=> Succinyl-CoA. 2-Oxoglutarate + CoA + NAD+ <=> Succinyl-CoA + CO2 + NADH + H+ (R08549, EC 1.2.1.105). Catalysed by dihydrolipoyl dehydrogenase: lpdA; 2-oxoglutarate dehydrogenase E2 component (dihydrolipoamide succinyltransferase): odhB.
- D-Glutamate <=> D-Glutamine. D-Glutamine + H2O <=> D-Glutamate + Ammonia (R01579, EC 3.5.1.2). Catalysed by glutaminase: glsA.
- (S)-3-Hydroxyisobutyrate <=> (S)-Methylmalonate semialdehyde. (S)-3-Hydroxyisobutyrate + NAD+ <=> (S)-Methylmalonate semialdehyde + NADH + H+ (R05066, EC 1.1.1.31). Catalysed by 3-hydroxyisobutyrate dehydrogenase: mmsB (AAGF34_04820).
- Itaconate <=> Itaconyl-CoA. ATP + Itaconate + CoA <=> ADP + Orthophosphate + Itaconyl-CoA (R02404, EC 6.2.1.5). Catalysed by succinyl-CoA synthetase alpha subunit: sucD; succinyl-CoA synthetase beta subunit: sucC.
- 2-Deoxy-5-keto-D-gluconic acid 6-phosphate <=> 2-Deoxy-5-keto-D-gluconic acid. 2-Deoxy-5-keto-D-gluconic acid + ATP <=> 2-Deoxy-5-keto-D-gluconic acid 6-phosphate + ADP (R05661, EC 2.7.1.92). Catalysed by 5-dehydro-2-deoxygluconokinase: iolC (AAGF34_04480), iolC (AAGF34_07400), iolC (AAGF34_15935).
- Tetrahydrofolate <=> 10-Formyltetrahydrofolate. 10-Formyltetrahydrofolate + H2O <=> Formate + Tetrahydrofolate (R00944, EC 3.5.1.10). Catalysed by formyltetrahydrofolate deformylase: purU (AAGF34_05540).
- CMP <=> Cytidine. ATP + Cytidine <=> ADP + CMP (R00513, EC 2.7.1.48). Catalysed by uridine kinase: udk (AAGF34_23975).
- CMP <=> Cytidine. UTP + Cytidine <=> UDP + CMP (R00516). Catalysed by uridine kinase: udk.
- CMP <=> Cytidine. GTP + Cytidine <=> GDP + CMP (R00517, EC 2.7.1.48). Catalysed by uridine kinase: udk.
- CMP <=> Cytidine. dATP + Cytidine <=> dADP + CMP (R01548). Catalysed by uridine kinase: udk.
- CMP <=> Cytidine. dGTP + Cytidine <=> dGDP + CMP (R02091). Catalysed by uridine kinase: udk.
- CMP <=> Cytidine. dCTP + Cytidine <=> dCDP + CMP (R02371). Catalysed by uridine kinase: udk.
- CMP <=> Cytidine. dUTP + Cytidine <=> dUDP + CMP (R02372). Catalysed by uridine kinase: udk.
- dCTP <=> dUTP. dCTP + H2O <=> dUTP + Ammonia (R02325, EC 3.5.4.13). Catalysed by dCTP deaminase: dcd (AAGF34_15585).
- dUDP <=> dUMP. ATP + dUMP <=> ADP + dUDP (R02098, EC 2.7.4.9). Catalysed by dTMP kinase: tmk.
- Uroporphyrinogen I <=> Coproporphyrinogen I. Uroporphyrinogen I <=> Coproporphyrinogen I + 4 CO2 (R04972, EC 4.1.1.37). Catalysed by uroporphyrinogen decarboxylase: hemE.
- UMP <=> Uridine. UTP + Uridine <=> UDP + UMP (R00967). Catalysed by uridine kinase: udk.
- UMP <=> Uridine. GTP + Uridine <=> GDP + UMP (R00968, EC 2.7.1.48). Catalysed by uridine kinase: udk.
- UMP <=> Uridine. ITP + Uridine <=> IDP + UMP (R00970). Catalysed by uridine kinase: udk.
- UMP <=> Uridine. dGTP + Uridine <=> dGDP + UMP (R01880). Catalysed by uridine kinase: udk.
- UMP <=> Uridine. dTTP + Uridine <=> dTDP + UMP (R02097). Catalysed by uridine kinase: udk.
- UMP <=> Uridine. dCTP + Uridine <=> dCDP + UMP (R02327). Catalysed by uridine kinase: udk.
- UMP <=> Uridine. dUTP + Uridine <=> dUDP + UMP (R02332). Catalysed by uridine kinase: udk.
- L-Homocysteine <=> L-Methionine. S-Methyl-L-methionine + L-Homocysteine <=> 2 L-Methionine (R11063, EC 2.1.1.10). Catalysed by homocysteine S-methyltransferase: mmuM (AAGF34_09775).
- Formyl-CoA + Oxalate <=> Oxalyl-CoA + Formate. Formyl-CoA + Oxalate <=> Formate + Oxalyl-CoA (R07290, EC 2.8.3.16). Catalysed by formyl-CoA transferase: frc (AAGF34_05625), frc (AAGF34_05635).
- O-Phospho-L-serine <=> L-Cysteine. O-Phospho-L-serine + Hydrogen sulfide <=> L-Cysteine + Orthophosphate (R07274, EC 2.5.1.47). Catalysed by cysteine synthase: cysK.
- Urea <=> HCO3-. Urea + 2 H2O <=> HCO3- + 2 Ammonia (R13420, EC 3.5.1.5). Catalysed by urease subunit alpha: ureC (AAGF34_15390).
- Maltose <=> D-Glucose. Amylose + n D-Glucose <=> n Maltose (R05196, EC 2.4.1.25). Catalysed by 4-alpha-glucanotransferase: malQ.
- O-Acetyl-L-serine <=> S-Sulfo-L-cysteine. O-Acetyl-L-serine + Thiosulfate <=> S-Sulfo-L-cysteine + Acetate (R03132, EC 2.5.1.144). Catalysed by S-sulfo-L-cysteine synthase (O-acetyl-L-serine-dependent): cysM (AAGF34_16555).
- CDP-diacylglycerol <=> Phosphatidylglycerophosphate. CDP-diacylglycerol + sn-Glycerol 3-phosphate <=> CMP + Phosphatidylglycerophosphate (R01801, EC 2.7.8.5). Catalysed by CDP-diacylglycerol---glycerol-3-phosphate 3-phosphatidyltransferase: pgsA (AAGF34_22000).
- Glutathione disulfide <=> Glutathione. 2 Glutathione + NADP+ <=> Glutathione disulfide + NADPH + H+ (R00115, EC 1.8.1.7). Catalysed by glutathione reductase (NADPH): gorA (AAGF34_08775).
- ITP <=> IDP. ATP + IDP <=> ADP + ITP (R00722, EC 2.7.4.6). Catalysed by nucleoside-diphosphate kinase: ndk.
- Acyl-[acyl-carrier protein] <=> trans-2,3-Dehydroacyl-[acyl-carrier protein]. Acyl-[acyl-carrier protein] + NADP+ <=> trans-2,3-Dehydroacyl-[acyl-carrier protein] + NADPH + H+ (R01404, EC 1.3.1.10). Catalysed by enoyl-[acyl-carrier protein] reductase I: fabI.
- Carbamate <=> Carbamoyl phosphate. ATP + Carbamate <=> ADP + Carbamoyl phosphate (R01395, EC 6.3.5.5). Catalysed by carbamoyl-phosphate synthase large subunit: carB.
- L-Selenocystathionine <=> Selenohomocysteine. L-Selenocystathionine + H2O <=> Selenohomocysteine + Ammonia + Pyruvate (R04941, EC 4.4.1.13). Catalysed by cysteine-S-conjugate beta-lyase: AAGF34_19985.
- (S)-2-Aminobutanoate <=> gamma-L-Glutamyl-L-2-aminobutyrate. ATP + L-Glutamate + (S)-2-Aminobutanoate <=> ADP + Orthophosphate + gamma-L-Glutamyl-L-2-aminobutyrate (R10993, EC 6.3.2.2). Catalysed by glutamate---cysteine ligase: gshA.
- Acyl-[acyl-carrier protein] + Malonyl-[acyl-carrier protein] <=> 3-Oxoacyl-[acyl-carrier protein] + CO2 + Acyl-carrier protein (R02768, EC 2.3.1.179). Catalysed by 3-oxoacyl-[acyl-carrier-protein] synthase II: fabF.

Other genes on the map:
- atpE (AAGF34_05325): F-type H+-transporting ATPase subunit c [K02110]
- atpA (AAGF34_05310): F-type H+/Na+-transporting ATPase subunit alpha [K02111; EC 7.1.2.2, 7.2.2.1]
- atpD (AAGF34_05300): F-type H+/Na+-transporting ATPase subunit beta [K02112; EC 7.1.2.2, 7.2.2.1]
- atpG (AAGF34_05305): F-type H+-transporting ATPase subunit gamma [K02115]
- ctaD (AAGF34_12200): cytochrome c oxidase subunit I [K02274; EC 7.1.1.9]

Modules complete in this genome:
- De novo purine biosynthesis, PRPP + glutamine => IMP (M00048)
- NADH:quinone oxidoreductase, prokaryotes (M00144)
- Citrate cycle, first carbon oxidation, oxaloacetate => 2-oxoglutarate (M00010)
- Cytochrome c oxidase, prokaryotes (M00155)
- Assimilatory nitrate reduction, nitrate => ammonia (M00531)
- Isoleucine biosynthesis, threonine => 2-oxobutanoate => isoleucine (M00570)
- F-type ATPase, prokaryotes and chloroplasts (M00157)
- UDP-GlcNAc biosynthesis, prokaryotes, Fru-6P => UDP-GlcNAc (M00909)
- UDP-MurNAc biosynthesis, Fru-6P => UDP-MurNAc (M00995)
